AGORA2 Bdellovibrio bacteriovorus SSB218315: genome-scale metabolic model of Bdellovibrio bacteriovorus SSB218315 (version 2.01)
AGORA2 reconstructs the metabolism of human-associated microbes: drafts from KBase/ModelSEED refined with the DEMETER pipeline (Heinken et al. 2023, PMID 36658342).

The model has 1116 reactions, 1073 metabolites and 469 genes. Metabolites by compartment: cytosol 887, extracellular space 93, periplasm 93.

Subsystems (reactions, genes):
- Transport, periplasmatic: 186, 0
- Glycerophospholipid metabolism: 159, 23
- Fatty acid synthesis: 116, 7
- Exchange/demand reaction: 102, 100
- Nucleotide interconversion: 50, 29
- Lipopolysaccharide biosynthesis: 31, 14
- Valine, leucine, and isoleucine metabolism: 28, 22
- Glycolysis/gluconeogenesis: 22, 19
- Ubiquinone and other terpenoid-quinone biosynthesis: 21, 6
- Cell wall biosynthesis: 20, 18
- Arginine and proline metabolism: 18, 12
- Peptide metabolism: 18, 5
- Citric acid cycle: 17, 15
- NAD metabolism: 14, 7
- Terpenoid backbone biosynthesis: 14, 2
- Methionine and cysteine metabolism: 13, 10
- Folate metabolism: 12, 7
- Pyrimidine synthesis: 12, 17
- Purine synthesis: 11, 10
- Reactions with no subsystem: 11, 7
- Phenylalanine metabolism: 11, 8
- Pentose phosphate pathway: 11, 9
- CoA synthesis: 10, 6
- Vitamin B2 metabolism: 10, 8
- Heme synthesis: 10, 8
- Purine catabolism: 9, 7
- Pyruvate metabolism: 9, 12
- Fatty acid oxidation: 9, 9
- Vitamin B12 metabolism: 9, 1
- Aminosugar metabolism: 9, 9
- Glycine, serine, alanine, and threonine metabolism: 9, 13
- Histidine metabolism: 8, 9
- Alanine and aspartate metabolism: 7, 6
- Vitamin B6 metabolism: 7, 4
- Glutamate metabolism: 7, 5
- Butanoate metabolism: 6, 7
- Propanoate metabolism: 6, 7
- Lysine metabolism: 6, 5
- Glutathione metabolism: 5, 8
- Pyrimidine catabolism: 5, 3
- Galactose metabolism: 5, 2
- Fructose and mannose metabolism: 5, 3
- Beta-alanine metabolism: 4, 2
- Nucleotide salvage pathway: 4, 4
- Transport, extracellular: 4, 3
- Tetrahydrobiopterin metabolism: 4, 4
- Cholesterol metabolism: 4, 4
- Unassigned: 4, 2
- Tyrosine metabolism: 3, 4
- Urea cycle: 3, 2
- Starch and sucrose metabolism: 3, 2
- Squalene and cholesterol synthesis: 3, 3
- Glyoxylate and dicarboxylate metabolism: 3, 3
- Inositol phosphate metabolism: 3, 1
- ROS detoxification: 3, 8
- Thiamine metabolism: 3, 4
- Aminobenzoate degradation: 2, 2
- Tryptophan metabolism: 2, 5
- Nucleotide sugar metabolism: 2, 2
- tRNA Charging: 2, 2
- Nitrogen metabolism: 2, 1
- Others: 2, 4
- Carbon fixation pathways in prokaryotes: 1, 1
- Biotin metabolism: 1, 2
- Miscellaneous: 1, 2
- Oxidative phosphorylation: 1, 1
- Lipoate metabolism: 1, 1
- Selenoamino acid metabolism: 1, 1
- Plant polysaccharide degradation: 1, 0
- Sulfur metabolism: 1, 1